Short transient receptor potential channel 6 (gene TRPC6, UniProt Q9Y210, HMDBP08078, locus 11q22.1); also called TRP-6, Transient receptor protein 6, TrpC6 (part 2 of 2)

Organism: Homo sapiens

Associated metabolites:
DG(22:0/20:5(5Z,8Z,11Z,14Z,17Z)/0:0); DG(22:0/22:0/0:0); DG(22:0/22:1(13Z)/0:0); DG(22:0/22:2(13Z,16Z)/0:0); DG(22:0/22:4(7Z,10Z,13Z,16Z)/0:0); DG(22:0/22:5(4Z,7Z,10Z,13Z,16Z)/0:0); DG(22:0/22:5(7Z,10Z,13Z,16Z,19Z)/0:0); DG(22:0/22:6(4Z,7Z,10Z,13Z,16Z,19Z)/0:0); DG(22:0/24:0/0:0); DG(22:0/24:1(15Z)/0:0); DG(22:1(13Z)/14:0/0:0); DG(22:1(13Z)/14:1(9Z)/0:0); DG(22:1(13Z)/15:0/0:0); DG(22:1(13Z)/16:0/0:0); DG(22:1(13Z)/16:1(9Z)/0:0); DG(22:1(13Z)/18:0/0:0); DG(22:1(13Z)/18:1(11Z)/0:0); DG(22:1(13Z)/18:1(9Z)/0:0); DG(22:1(13Z)/18:2(9Z,12Z)/0:0); DG(22:1(13Z)/18:3(6Z,9Z,12Z)/0:0); DG(22:1(13Z)/18:3(9Z,12Z,15Z)/0:0); DG(22:1(13Z)/18:4(6Z,9Z,12Z,15Z)/0:0); DG(22:1(13Z)/20:0/0:0); DG(22:1(13Z)/20:1(11Z)/0:0); DG(22:1(13Z)/20:2(11Z,14Z)/0:0); DG(22:1(13Z)/20:3(5Z,8Z,11Z)/0:0); DG(22:1(13Z)/20:3(8Z,11Z,14Z)/0:0); DG(22:1(13Z)/20:4(5Z,8Z,11Z,14Z)/0:0); DG(22:1(13Z)/20:4(8Z,11Z,14Z,17Z)/0:0); DG(22:1(13Z)/20:5(5Z,8Z,11Z,14Z,17Z)/0:0); DG(22:1(13Z)/22:0/0:0); DG(22:1(13Z)/22:1(13Z)/0:0); DG(22:1(13Z)/22:2(13Z,16Z)/0:0); DG(22:1(13Z)/22:4(7Z,10Z,13Z,16Z)/0:0); DG(22:1(13Z)/22:5(4Z,7Z,10Z,13Z,16Z)/0:0); DG(22:1(13Z)/22:5(7Z,10Z,13Z,16Z,19Z)/0:0); DG(22:1(13Z)/22:6(4Z,7Z,10Z,13Z,16Z,19Z)/0:0); DG(22:1(13Z)/24:0/0:0); DG(22:1(13Z)/24:1(15Z)/0:0); DG(22:2(13Z,16Z)/14:0/0:0); DG(22:2(13Z,16Z)/14:1(9Z)/0:0); DG(22:2(13Z,16Z)/15:0/0:0); DG(22:2(13Z,16Z)/16:0/0:0); DG(22:2(13Z,16Z)/16:1(9Z)/0:0); DG(22:2(13Z,16Z)/18:0/0:0); DG(22:2(13Z,16Z)/18:1(11Z)/0:0); DG(22:2(13Z,16Z)/18:1(9Z)/0:0); DG(22:2(13Z,16Z)/18:2(9Z,12Z)/0:0); DG(22:2(13Z,16Z)/18:3(6Z,9Z,12Z)/0:0); DG(22:2(13Z,16Z)/18:3(9Z,12Z,15Z)/0:0); DG(22:2(13Z,16Z)/18:4(6Z,9Z,12Z,15Z)/0:0); DG(22:2(13Z,16Z)/20:0/0:0); DG(22:2(13Z,16Z)/20:1(11Z)/0:0); DG(22:2(13Z,16Z)/20:2(11Z,14Z)/0:0); DG(22:2(13Z,16Z)/20:3(5Z,8Z,11Z)/0:0); DG(22:2(13Z,16Z)/20:3(8Z,11Z,14Z)/0:0); DG(22:2(13Z,16Z)/20:4(5Z,8Z,11Z,14Z)/0:0); DG(22:2(13Z,16Z)/20:4(8Z,11Z,14Z,17Z)/0:0); DG(22:2(13Z,16Z)/20:5(5Z,8Z,11Z,14Z,17Z)/0:0); DG(22:2(13Z,16Z)/22:0/0:0); DG(22:2(13Z,16Z)/22:1(13Z)/0:0); DG(22:2(13Z,16Z)/22:2(13Z,16Z)/0:0); DG(22:2(13Z,16Z)/22:4(7Z,10Z,13Z,16Z)/0:0); DG(22:2(13Z,16Z)/22:5(4Z,7Z,10Z,13Z,16Z)/0:0); DG(22:2(13Z,16Z)/22:5(7Z,10Z,13Z,16Z,19Z)/0:0); DG(22:2(13Z,16Z)/22:6(4Z,7Z,10Z,13Z,16Z,19Z)/0:0); DG(22:2(13Z,16Z)/24:0/0:0); DG(22:2(13Z,16Z)/24:1(15Z)/0:0); DG(22:4(7Z,10Z,13Z,16Z)/14:0/0:0); DG(22:4(7Z,10Z,13Z,16Z)/14:1(9Z)/0:0); DG(22:4(7Z,10Z,13Z,16Z)/15:0/0:0); DG(22:4(7Z,10Z,13Z,16Z)/16:0/0:0); DG(22:4(7Z,10Z,13Z,16Z)/16:1(9Z)/0:0); DG(22:4(7Z,10Z,13Z,16Z)/18:0/0:0); DG(22:4(7Z,10Z,13Z,16Z)/18:1(11Z)/0:0); DG(22:4(7Z,10Z,13Z,16Z)/18:1(9Z)/0:0); DG(22:4(7Z,10Z,13Z,16Z)/18:2(9Z,12Z)/0:0); DG(22:4(7Z,10Z,13Z,16Z)/18:3(6Z,9Z,12Z)/0:0); DG(22:4(7Z,10Z,13Z,16Z)/18:3(9Z,12Z,15Z)/0:0); DG(22:4(7Z,10Z,13Z,16Z)/18:4(6Z,9Z,12Z,15Z)/0:0); DG(22:4(7Z,10Z,13Z,16Z)/20:0/0:0); DG(22:4(7Z,10Z,13Z,16Z)/20:1(11Z)/0:0); DG(22:4(7Z,10Z,13Z,16Z)/20:2(11Z,14Z)/0:0); DG(22:4(7Z,10Z,13Z,16Z)/20:3(5Z,8Z,11Z)/0:0); DG(22:4(7Z,10Z,13Z,16Z)/20:3(8Z,11Z,14Z)/0:0); DG(22:4(7Z,10Z,13Z,16Z)/20:4(5Z,8Z,11Z,14Z)/0:0); DG(22:4(7Z,10Z,13Z,16Z)/20:4(8Z,11Z,14Z,17Z)/0:0); DG(22:4(7Z,10Z,13Z,16Z)/20:5(5Z,8Z,11Z,14Z,17Z)/0:0); DG(22:4(7Z,10Z,13Z,16Z)/22:0/0:0); DG(22:4(7Z,10Z,13Z,16Z)/22:1(13Z)/0:0); DG(22:4(7Z,10Z,13Z,16Z)/22:2(13Z,16Z)/0:0); DG(22:4(7Z,10Z,13Z,16Z)/22:4(7Z,10Z,13Z,16Z)/0:0); DG(22:4(7Z,10Z,13Z,16Z)/22:5(4Z,7Z,10Z,13Z,16Z)/0:0); DG(22:4(7Z,10Z,13Z,16Z)/22:5(7Z,10Z,13Z,16Z,19Z)/0:0); DG(22:4(7Z,10Z,13Z,16Z)/22:6(4Z,7Z,10Z,13Z,16Z,19Z)/0:0); DG(22:4(7Z,10Z,13Z,16Z)/24:0/0:0); DG(22:4(7Z,10Z,13Z,16Z)/24:1(15Z)/0:0); DG(22:5(4Z,7Z,10Z,13Z,16Z)/14:0/0:0); DG(22:5(4Z,7Z,10Z,13Z,16Z)/14:1(9Z)/0:0); DG(22:5(4Z,7Z,10Z,13Z,16Z)/15:0/0:0); DG(22:5(4Z,7Z,10Z,13Z,16Z)/16:0/0:0); DG(22:5(4Z,7Z,10Z,13Z,16Z)/16:1(9Z)/0:0); DG(22:5(4Z,7Z,10Z,13Z,16Z)/18:0/0:0); DG(22:5(4Z,7Z,10Z,13Z,16Z)/18:1(11Z)/0:0); DG(22:5(4Z,7Z,10Z,13Z,16Z)/18:1(9Z)/0:0); DG(22:5(4Z,7Z,10Z,13Z,16Z)/18:2(9Z,12Z)/0:0); DG(22:5(4Z,7Z,10Z,13Z,16Z)/18:3(6Z,9Z,12Z)/0:0); DG(22:5(4Z,7Z,10Z,13Z,16Z)/18:3(9Z,12Z,15Z)/0:0); DG(22:5(4Z,7Z,10Z,13Z,16Z)/18:4(6Z,9Z,12Z,15Z)/0:0); DG(22:5(4Z,7Z,10Z,13Z,16Z)/20:0/0:0); DG(22:5(4Z,7Z,10Z,13Z,16Z)/20:1(11Z)/0:0); DG(22:5(4Z,7Z,10Z,13Z,16Z)/20:2(11Z,14Z)/0:0); DG(22:5(4Z,7Z,10Z,13Z,16Z)/20:3(5Z,8Z,11Z)/0:0); DG(22:5(4Z,7Z,10Z,13Z,16Z)/20:3(8Z,11Z,14Z)/0:0); DG(22:5(4Z,7Z,10Z,13Z,16Z)/20:4(5Z,8Z,11Z,14Z)/0:0); DG(22:5(4Z,7Z,10Z,13Z,16Z)/20:4(8Z,11Z,14Z,17Z)/0:0); DG(22:5(4Z,7Z,10Z,13Z,16Z)/20:5(5Z,8Z,11Z,14Z,17Z)/0:0); DG(22:5(4Z,7Z,10Z,13Z,16Z)/22:0/0:0); DG(22:5(4Z,7Z,10Z,13Z,16Z)/22:1(13Z)/0:0); DG(22:5(4Z,7Z,10Z,13Z,16Z)/22:2(13Z,16Z)/0:0); DG(22:5(4Z,7Z,10Z,13Z,16Z)/22:4(7Z,10Z,13Z,16Z)/0:0); DG(22:5(4Z,7Z,10Z,13Z,16Z)/22:5(4Z,7Z,10Z,13Z,16Z)/0:0); DG(22:5(4Z,7Z,10Z,13Z,16Z)/22:5(7Z,10Z,13Z,16Z,19Z)/0:0); DG(22:5(4Z,7Z,10Z,13Z,16Z)/22:6(4Z,7Z,10Z,13Z,16Z,19Z)/0:0); DG(22:5(4Z,7Z,10Z,13Z,16Z)/24:0/0:0); DG(22:5(4Z,7Z,10Z,13Z,16Z)/24:1(15Z)/0:0); DG(22:5(7Z,10Z,13Z,16Z,19Z)/14:0/0:0); DG(22:5(7Z,10Z,13Z,16Z,19Z)/14:1(9Z)/0:0); DG(22:5(7Z,10Z,13Z,16Z,19Z)/15:0/0:0); DG(22:5(7Z,10Z,13Z,16Z,19Z)/16:0/0:0); DG(22:5(7Z,10Z,13Z,16Z,19Z)/16:1(9Z)/0:0); DG(22:5(7Z,10Z,13Z,16Z,19Z)/18:0/0:0); DG(22:5(7Z,10Z,13Z,16Z,19Z)/18:1(11Z)/0:0); DG(22:5(7Z,10Z,13Z,16Z,19Z)/18:1(9Z)/0:0); DG(22:5(7Z,10Z,13Z,16Z,19Z)/18:2(9Z,12Z)/0:0); DG(22:5(7Z,10Z,13Z,16Z,19Z)/18:3(6Z,9Z,12Z)/0:0); DG(22:5(7Z,10Z,13Z,16Z,19Z)/18:3(9Z,12Z,15Z)/0:0); DG(22:5(7Z,10Z,13Z,16Z,19Z)/18:4(6Z,9Z,12Z,15Z)/0:0); DG(22:5(7Z,10Z,13Z,16Z,19Z)/20:0/0:0); DG(22:5(7Z,10Z,13Z,16Z,19Z)/20:1(11Z)/0:0); DG(22:5(7Z,10Z,13Z,16Z,19Z)/20:2(11Z,14Z)/0:0); DG(22:5(7Z,10Z,13Z,16Z,19Z)/20:3(5Z,8Z,11Z)/0:0); DG(22:5(7Z,10Z,13Z,16Z,19Z)/20:3(8Z,11Z,14Z)/0:0); DG(22:5(7Z,10Z,13Z,16Z,19Z)/20:4(5Z,8Z,11Z,14Z)/0:0); DG(22:5(7Z,10Z,13Z,16Z,19Z)/20:4(8Z,11Z,14Z,17Z)/0:0); DG(22:5(7Z,10Z,13Z,16Z,19Z)/20:5(5Z,8Z,11Z,14Z,17Z)/0:0); DG(22:5(7Z,10Z,13Z,16Z,19Z)/22:0/0:0); DG(22:5(7Z,10Z,13Z,16Z,19Z)/22:1(13Z)/0:0); DG(22:5(7Z,10Z,13Z,16Z,19Z)/22:2(13Z,16Z)/0:0); DG(22:5(7Z,10Z,13Z,16Z,19Z)/22:4(7Z,10Z,13Z,16Z)/0:0); DG(22:5(7Z,10Z,13Z,16Z,19Z)/22:5(4Z,7Z,10Z,13Z,16Z)/0:0); DG(22:5(7Z,10Z,13Z,16Z,19Z)/22:5(7Z,10Z,13Z,16Z,19Z)/0:0); DG(22:5(7Z,10Z,13Z,16Z,19Z)/22:6(4Z,7Z,10Z,13Z,16Z,19Z)/0:0); DG(22:5(7Z,10Z,13Z,16Z,19Z)/24:0/0:0); DG(22:5(7Z,10Z,13Z,16Z,19Z)/24:1(15Z)/0:0); DG(22:6(4Z,7Z,10Z,13Z,16Z,19Z)/14:0/0:0); DG(22:6(4Z,7Z,10Z,13Z,16Z,19Z)/14:1(9Z)/0:0); DG(22:6(4Z,7Z,10Z,13Z,16Z,19Z)/15:0/0:0); DG(22:6(4Z,7Z,10Z,13Z,16Z,19Z)/16:0/0:0); DG(22:6(4Z,7Z,10Z,13Z,16Z,19Z)/16:1(9Z)/0:0); DG(22:6(4Z,7Z,10Z,13Z,16Z,19Z)/18:0/0:0); DG(22:6(4Z,7Z,10Z,13Z,16Z,19Z)/18:1(11Z)/0:0); DG(22:6(4Z,7Z,10Z,13Z,16Z,19Z)/18:1(9Z)/0:0); DG(22:6(4Z,7Z,10Z,13Z,16Z,19Z)/18:2(9Z,12Z)/0:0); DG(22:6(4Z,7Z,10Z,13Z,16Z,19Z)/18:3(6Z,9Z,12Z)/0:0); DG(22:6(4Z,7Z,10Z,13Z,16Z,19Z)/18:3(9Z,12Z,15Z)/0:0); DG(22:6(4Z,7Z,10Z,13Z,16Z,19Z)/18:4(6Z,9Z,12Z,15Z)/0:0); DG(22:6(4Z,7Z,10Z,13Z,16Z,19Z)/20:0/0:0); DG(22:6(4Z,7Z,10Z,13Z,16Z,19Z)/20:1(11Z)/0:0); DG(22:6(4Z,7Z,10Z,13Z,16Z,19Z)/20:2(11Z,14Z)/0:0); DG(22:6(4Z,7Z,10Z,13Z,16Z,19Z)/20:3(5Z,8Z,11Z)/0:0); DG(22:6(4Z,7Z,10Z,13Z,16Z,19Z)/20:3(8Z,11Z,14Z)/0:0); DG(22:6(4Z,7Z,10Z,13Z,16Z,19Z)/20:4(5Z,8Z,11Z,14Z)/0:0); DG(22:6(4Z,7Z,10Z,13Z,16Z,19Z)/20:4(8Z,11Z,14Z,17Z)/0:0); DG(22:6(4Z,7Z,10Z,13Z,16Z,19Z)/20:5(5Z,8Z,11Z,14Z,17Z)/0:0); DG(22:6(4Z,7Z,10Z,13Z,16Z,19Z)/22:0/0:0); DG(22:6(4Z,7Z,10Z,13Z,16Z,19Z)/22:1(13Z)/0:0); DG(22:6(4Z,7Z,10Z,13Z,16Z,19Z)/22:2(13Z,16Z)/0:0); DG(22:6(4Z,7Z,10Z,13Z,16Z,19Z)/22:4(7Z,10Z,13Z,16Z)/0:0); DG(22:6(4Z,7Z,10Z,13Z,16Z,19Z)/22:5(4Z,7Z,10Z,13Z,16Z)/0:0); DG(22:6(4Z,7Z,10Z,13Z,16Z,19Z)/22:5(7Z,10Z,13Z,16Z,19Z)/0:0); DG(22:6(4Z,7Z,10Z,13Z,16Z,19Z)/22:6(4Z,7Z,10Z,13Z,16Z,19Z)/0:0); DG(22:6(4Z,7Z,10Z,13Z,16Z,19Z)/24:0/0:0); DG(22:6(4Z,7Z,10Z,13Z,16Z,19Z)/24:1(15Z)/0:0); DG(24:0/14:0/0:0); DG(24:0/14:1(9Z)/0:0); DG(24:0/15:0/0:0); DG(24:0/16:0/0:0); DG(24:0/16:1(9Z)/0:0); DG(24:0/18:0/0:0); DG(24:0/18:1(11Z)/0:0); DG(24:0/18:1(9Z)/0:0); DG(24:0/18:2(9Z,12Z)/0:0); DG(24:0/18:3(6Z,9Z,12Z)/0:0); DG(24:0/18:3(9Z,12Z,15Z)/0:0); DG(24:0/18:4(6Z,9Z,12Z,15Z)/0:0); DG(24:0/20:0/0:0); DG(24:0/20:1(11Z)/0:0); DG(24:0/20:2(11Z,14Z)/0:0); DG(24:0/20:3(5Z,8Z,11Z)/0:0); DG(24:0/20:3(8Z,11Z,14Z)/0:0); DG(24:0/20:4(5Z,8Z,11Z,14Z)/0:0); DG(24:0/20:4(8Z,11Z,14Z,17Z)/0:0); DG(24:0/20:5(5Z,8Z,11Z,14Z,17Z)/0:0); DG(24:0/22:0/0:0); DG(24:0/22:1(13Z)/0:0); DG(24:0/22:2(13Z,16Z)/0:0); DG(24:0/22:4(7Z,10Z,13Z,16Z)/0:0); DG(24:0/22:5(4Z,7Z,10Z,13Z,16Z)/0:0); DG(24:0/22:5(7Z,10Z,13Z,16Z,19Z)/0:0); DG(24:0/22:6(4Z,7Z,10Z,13Z,16Z,19Z)/0:0); DG(24:0/24:0/0:0); DG(24:0/24:1(15Z)/0:0); DG(24:1(15Z)/14:0/0:0); DG(24:1(15Z)/14:1(9Z)/0:0); DG(24:1(15Z)/15:0/0:0); DG(24:1(15Z)/16:0/0:0); DG(24:1(15Z)/16:1(9Z)/0:0); DG(24:1(15Z)/18:0/0:0); DG(24:1(15Z)/18:1(11Z)/0:0); DG(24:1(15Z)/18:1(9Z)/0:0); DG(24:1(15Z)/18:2(9Z,12Z)/0:0); DG(24:1(15Z)/18:3(6Z,9Z,12Z)/0:0); DG(24:1(15Z)/18:3(9Z,12Z,15Z)/0:0); DG(24:1(15Z)/18:4(6Z,9Z,12Z,15Z)/0:0); DG(24:1(15Z)/20:0/0:0); DG(24:1(15Z)/20:1(11Z)/0:0); DG(24:1(15Z)/20:2(11Z,14Z)/0:0); DG(24:1(15Z)/20:3(5Z,8Z,11Z)/0:0); DG(24:1(15Z)/20:3(8Z,11Z,14Z)/0:0); DG(24:1(15Z)/20:4(5Z,8Z,11Z,14Z)/0:0); DG(24:1(15Z)/20:4(8Z,11Z,14Z,17Z)/0:0); DG(24:1(15Z)/20:5(5Z,8Z,11Z,14Z,17Z)/0:0); DG(24:1(15Z)/22:0/0:0); DG(24:1(15Z)/22:1(13Z)/0:0); DG(24:1(15Z)/22:2(13Z,16Z)/0:0); DG(24:1(15Z)/22:4(7Z,10Z,13Z,16Z)/0:0); DG(24:1(15Z)/22:5(4Z,7Z,10Z,13Z,16Z)/0:0); DG(24:1(15Z)/22:5(7Z,10Z,13Z,16Z,19Z)/0:0); DG(24:1(15Z)/22:6(4Z,7Z,10Z,13Z,16Z,19Z)/0:0); DG(24:1(15Z)/24:0/0:0); DG(24:1(15Z)/24:1(15Z)/0:0); DG(O-16:0/18:0/0:0); DG(O-18:0/2:0/0:0); DG(14:0/0:0/14:0); DG(14:0/0:0/15:0); DG(14:0/0:0/16:0); DG(14:0/0:0/18:0); DG(14:0/0:0/20:0); DG(14:0/0:0/22:0); DG(14:0/0:0/24:0); DG(14:0/0:0/14:1n5); DG(14:0/0:0/16:1n7); DG(14:0/0:0/18:1n7); DG(14:0/0:0/18:1n9); DG(14:0/0:0/20:1n9); DG(14:0/0:0/20:3n9); DG(14:0/0:0/22:1n9); DG(14:0/0:0/24:1n9); DG(14:0/0:0/18:2n6); DG(14:0/0:0/18:3n6); DG(14:0/0:0/20:2n6); DG(14:0/0:0/20:3n6); DG(14:0/0:0/20:4n6); DG(14:0/0:0/22:2n6); DG(14:0/0:0/22:4n6); DG(14:0/0:0/22:5n6); DG(14:0/0:0/18:3n3); DG(14:0/0:0/18:4n3); DG(14:0/0:0/20:4n3); DG(14:0/0:0/20:5n3); DG(14:0/0:0/22:5n3); DG(14:0/0:0/22:6n3); DG(15:0/0:0/15:0); DG(15:0/0:0/16:0); DG(15:0/0:0/18:0); DG(15:0/0:0/20:0); DG(15:0/0:0/22:0); DG(15:0/0:0/24:0); DG(15:0/0:0/14:1n5); DG(15:0/0:0/16:1n7); DG(15:0/0:0/18:1n7); DG(15:0/0:0/18:1n9); DG(15:0/0:0/20:1n9); DG(15:0/0:0/20:3n9); DG(15:0/0:0/22:1n9); DG(15:0/0:0/24:1n9); DG(15:0/0:0/18:2n6); DG(15:0/0:0/18:3n6); DG(15:0/0:0/20:2n6); DG(15:0/0:0/20:3n6); DG(15:0/0:0/20:4n6); DG(15:0/0:0/22:2n6); DG(15:0/0:0/22:4n6); DG(15:0/0:0/22:5n6); DG(15:0/0:0/18:3n3); DG(15:0/0:0/18:4n3); DG(15:0/0:0/20:4n3); DG(15:0/0:0/20:5n3); DG(15:0/0:0/22:5n3); DG(15:0/0:0/22:6n3); DG(16:0/0:0/18:0); DG(16:0/0:0/20:0); DG(16:0/0:0/22:0); DG(16:0/0:0/24:0); DG(16:0/0:0/14:1n5); DG(16:0/0:0/16:1n7); DG(16:0/0:0/18:1n7); DG(16:0/0:0/18:1n9); DG(16:0/0:0/20:1n9); DG(16:0/0:0/20:3n9); DG(16:0/0:0/22:1n9); DG(16:0/0:0/24:1n9); DG(16:0/0:0/18:2n6); DG(16:0/0:0/18:3n6); DG(16:0/0:0/20:2n6); DG(16:0/0:0/20:3n6); DG(16:0/0:0/20:4n6); DG(16:0/0:0/22:2n6); DG(16:0/0:0/22:4n6); DG(16:0/0:0/22:5n6); DG(16:0/0:0/18:3n3); DG(16:0/0:0/18:4n3); DG(16:0/0:0/20:4n3); DG(16:0/0:0/20:5n3); DG(16:0/0:0/22:5n3); DG(16:0/0:0/22:6n3); DG(18:0/0:0/18:0); DG(18:0/0:0/20:0); DG(18:0/0:0/22:0); DG(18:0/0:0/24:0); DG(18:0/0:0/14:1n5); DG(18:0/0:0/16:1n7); DG(18:0/0:0/18:1n7); DG(18:0/0:0/18:1n9); DG(18:0/0:0/20:1n9); DG(18:0/0:0/20:3n9); DG(18:0/0:0/22:1n9); DG(18:0/0:0/24:1n9); DG(18:0/0:0/18:2n6); DG(18:0/0:0/18:3n6); DG(18:0/0:0/20:2n6); DG(18:0/0:0/20:3n6); DG(18:0/0:0/20:4n6); DG(18:0/0:0/22:2n6); DG(18:0/0:0/22:4n6); DG(18:0/0:0/22:5n6); DG(18:0/0:0/18:3n3); DG(18:0/0:0/18:4n3); DG(18:0/0:0/20:4n3); DG(18:0/0:0/20:5n3); DG(18:0/0:0/22:5n3); DG(18:0/0:0/22:6n3); DG(20:0/0:0/20:0); DG(20:0/0:0/22:0); DG(20:0/0:0/24:0); DG(20:0/0:0/14:1n5); DG(20:0/0:0/16:1n7); DG(20:0/0:0/18:1n7); DG(20:0/0:0/18:1n9); DG(20:0/0:0/20:1n9); DG(20:0/0:0/20:3n9); DG(20:0/0:0/22:1n9); DG(20:0/0:0/24:1n9); DG(20:0/0:0/18:2n6); DG(20:0/0:0/18:3n6); DG(20:0/0:0/20:2n6); DG(20:0/0:0/20:3n6); DG(20:0/0:0/20:4n6); DG(20:0/0:0/22:2n6); DG(20:0/0:0/22:4n6); DG(20:0/0:0/22:5n6); DG(20:0/0:0/18:3n3); DG(20:0/0:0/18:4n3); DG(20:0/0:0/20:4n3); DG(20:0/0:0/20:5n3); DG(20:0/0:0/22:5n3); DG(20:0/0:0/22:6n3); DG(22:0/0:0/22:0); DG(22:0/0:0/24:0); DG(22:0/0:0/14:1n5); DG(22:0/0:0/16:1n7); DG(22:0/0:0/18:1n7); DG(22:0/0:0/18:1n9); DG(22:0/0:0/20:1n9); DG(22:0/0:0/20:3n9); DG(22:0/0:0/22:1n9); DG(22:0/0:0/24:1n9); DG(22:0/0:0/18:2n6); DG(22:0/0:0/18:3n6); DG(22:0/0:0/20:2n6); DG(22:0/0:0/20:3n6); DG(22:0/0:0/20:4n6); DG(22:0/0:0/22:2n6); DG(22:0/0:0/22:4n6); DG(22:0/0:0/22:5n6); DG(22:0/0:0/18:3n3); DG(22:0/0:0/18:4n3); DG(22:0/0:0/20:4n3); DG(22:0/0:0/20:5n3); DG(22:0/0:0/22:5n3); DG(22:0/0:0/22:6n3); DG(24:0/0:0/24:0); DG(24:0/0:0/14:1n5); DG(24:0/0:0/16:1n7); DG(24:0/0:0/18:1n7); DG(24:0/0:0/18:1n9); DG(24:0/0:0/20:1n9); DG(24:0/0:0/20:3n9); DG(24:0/0:0/22:1n9); DG(24:0/0:0/24:1n9); DG(24:0/0:0/18:2n6); DG(24:0/0:0/18:3n6); DG(24:0/0:0/20:2n6); DG(24:0/0:0/20:3n6); DG(24:0/0:0/20:4n6); DG(24:0/0:0/22:2n6); DG(24:0/0:0/22:4n6); DG(24:0/0:0/22:5n6); DG(24:0/0:0/18:3n3); DG(24:0/0:0/18:4n3); DG(24:0/0:0/20:4n3); DG(24:0/0:0/20:5n3); DG(24:0/0:0/22:5n3); DG(24:0/0:0/22:6n3); DG(14:1n5/0:0/14:1n5); DG(14:1n5/0:0/16:1n7); DG(14:1n5/0:0/18:1n7); DG(14:1n5/0:0/18:1n9); DG(14:1n5/0:0/20:1n9); DG(14:1n5/0:0/20:3n9); DG(14:1n5/0:0/22:1n9); DG(14:1n5/0:0/24:1n9); DG(14:1n5/0:0/18:2n6); DG(14:1n5/0:0/18:3n6); DG(14:1n5/0:0/20:2n6); DG(14:1n5/0:0/20:3n6); DG(14:1n5/0:0/20:4n6); DG(14:1n5/0:0/22:2n6); DG(14:1n5/0:0/22:4n6); DG(14:1n5/0:0/22:5n6); DG(14:1n5/0:0/18:3n3); DG(14:1n5/0:0/18:4n3); DG(14:1n5/0:0/20:4n3); DG(14:1n5/0:0/20:5n3); DG(14:1n5/0:0/22:5n3); DG(14:1n5/0:0/22:6n3); DG(16:1n7/0:0/16:1n7); DG(16:1n7/0:0/18:1n7); DG(16:1n7/0:0/18:1n9); DG(16:1n7/0:0/20:1n9); DG(16:1n7/0:0/20:3n9); DG(16:1n7/0:0/22:1n9); DG(16:1n7/0:0/24:1n9); DG(16:1n7/0:0/18:2n6); DG(16:1n7/0:0/18:3n6); DG(16:1n7/0:0/20:2n6); DG(16:1n7/0:0/20:3n6); DG(16:1n7/0:0/20:4n6); DG(16:1n7/0:0/22:2n6); DG(16:1n7/0:0/22:4n6); DG(16:1n7/0:0/22:5n6); DG(16:1n7/0:0/18:3n3); DG(16:1n7/0:0/18:4n3); DG(16:1n7/0:0/20:4n3); DG(16:1n7/0:0/20:5n3); DG(16:1n7/0:0/22:5n3); DG(16:1n7/0:0/22:6n3); DG(18:1n7/0:0/18:1n7); DG(18:1n7/0:0/18:1n9); DG(18:1n7/0:0/20:1n9); DG(18:1n7/0:0/20:3n9); DG(18:1n7/0:0/22:1n9); DG(18:1n7/0:0/24:1n9); DG(18:1n7/0:0/18:2n6); DG(18:1n7/0:0/18:3n6); DG(18:1n7/0:0/20:2n6); DG(18:1n7/0:0/20:3n6); DG(18:1n7/0:0/20:4n6); DG(18:1n7/0:0/22:2n6); DG(18:1n7/0:0/22:4n6); DG(18:1n7/0:0/22:5n6); DG(18:1n7/0:0/18:3n3); DG(18:1n7/0:0/18:4n3); DG(18:1n7/0:0/20:4n3); DG(18:1n7/0:0/20:5n3); DG(18:1n7/0:0/22:5n3); DG(18:1n7/0:0/22:6n3); DG(18:1n9/0:0/18:1n9); DG(18:1n9/0:0/20:1n9); DG(18:1n9/0:0/20:3n9); DG(18:1n9/0:0/22:1n9); DG(18:1n9/0:0/24:1n9); DG(18:1n9/0:0/18:2n6); DG(18:1n9/0:0/18:3n6); DG(18:1n9/0:0/20:2n6); DG(18:1n9/0:0/20:3n6); DG(18:1n9/0:0/20:4n6); DG(18:1n9/0:0/22:2n6); DG(18:1n9/0:0/22:4n6); DG(18:1n9/0:0/22:5n6); DG(18:1n9/0:0/18:3n3); DG(18:1n9/0:0/18:4n3); DG(18:1n9/0:0/20:4n3); DG(18:1n9/0:0/20:5n3); DG(18:1n9/0:0/22:5n3); DG(18:1n9/0:0/22:6n3); DG(20:1n9/0:0/20:1n9); DG(20:1n9/0:0/20:3n9); DG(20:1n9/0:0/22:1n9); DG(20:1n9/0:0/24:1n9); DG(20:1n9/0:0/18:2n6); DG(20:1n9/0:0/18:3n6); DG(20:1n9/0:0/20:2n6); DG(20:1n9/0:0/20:3n6); DG(20:1n9/0:0/20:4n6); DG(20:1n9/0:0/22:2n6); DG(20:1n9/0:0/22:4n6); DG(20:1n9/0:0/22:5n6); DG(20:1n9/0:0/18:3n3); DG(20:1n9/0:0/18:4n3); DG(20:1n9/0:0/20:4n3); DG(20:1n9/0:0/20:5n3); DG(20:1n9/0:0/22:5n3); DG(20:1n9/0:0/22:6n3); DG(20:3n9/0:0/20:3n9); DG(20:3n9/0:0/22:1n9); DG(20:3n9/0:0/24:1n9); DG(20:3n9/0:0/18:2n6); DG(20:3n9/0:0/18:3n6); DG(20:3n9/0:0/20:2n6); DG(20:3n9/0:0/20:3n6); DG(20:3n9/0:0/20:4n6); DG(20:3n9/0:0/22:2n6); DG(20:3n9/0:0/22:4n6); DG(20:3n9/0:0/22:5n6); DG(20:3n9/0:0/18:3n3); DG(20:3n9/0:0/18:4n3); DG(20:3n9/0:0/20:4n3); DG(20:3n9/0:0/20:5n3); DG(20:3n9/0:0/22:5n3); DG(20:3n9/0:0/22:6n3); DG(22:1n9/0:0/22:1n9); DG(22:1n9/0:0/24:1n9); DG(22:1n9/0:0/18:2n6); DG(22:1n9/0:0/18:3n6); DG(22:1n9/0:0/20:2n6); DG(22:1n9/0:0/20:3n6); DG(22:1n9/0:0/20:4n6); DG(22:1n9/0:0/22:2n6); DG(22:1n9/0:0/22:4n6); DG(22:1n9/0:0/22:5n6); DG(22:1n9/0:0/18:3n3); DG(22:1n9/0:0/18:4n3); DG(22:1n9/0:0/20:4n3); DG(22:1n9/0:0/20:5n3); DG(22:1n9/0:0/22:5n3); DG(22:1n9/0:0/22:6n3); DG(24:1n9/0:0/24:1n9); DG(24:1n9/0:0/18:2n6); DG(24:1n9/0:0/18:3n6); DG(24:1n9/0:0/20:2n6); DG(24:1n9/0:0/20:3n6); DG(24:1n9/0:0/20:4n6); DG(24:1n9/0:0/22:2n6); DG(24:1n9/0:0/22:4n6); DG(24:1n9/0:0/22:5n6); DG(24:1n9/0:0/18:3n3); DG(24:1n9/0:0/18:4n3); DG(24:1n9/0:0/20:4n3); DG(24:1n9/0:0/20:5n3); DG(24:1n9/0:0/22:5n3); DG(24:1n9/0:0/22:6n3); DG(18:2n6/0:0/18:2n6); DG(18:2n6/0:0/18:3n6); DG(18:2n6/0:0/20:2n6); DG(18:2n6/0:0/20:3n6); DG(18:2n6/0:0/20:4n6); DG(18:2n6/0:0/22:2n6); DG(18:2n6/0:0/22:4n6); DG(18:2n6/0:0/22:5n6); DG(18:2n6/0:0/18:3n3); DG(18:2n6/0:0/18:4n3); DG(18:2n6/0:0/20:4n3); DG(18:2n6/0:0/20:5n3); DG(18:2n6/0:0/22:5n3); DG(18:2n6/0:0/22:6n3); DG(18:3n6/0:0/18:3n6); DG(18:3n6/0:0/20:2n6); DG(18:3n6/0:0/20:3n6); DG(18:3n6/0:0/20:4n6); DG(18:3n6/0:0/22:2n6); DG(18:3n6/0:0/22:4n6); DG(18:3n6/0:0/22:5n6); DG(18:3n6/0:0/18:3n3); DG(18:3n6/0:0/18:4n3); DG(18:3n6/0:0/20:4n3); DG(18:3n6/0:0/20:5n3); DG(18:3n6/0:0/22:5n3); DG(18:3n6/0:0/22:6n3); DG(20:2n6/0:0/20:2n6); DG(20:2n6/0:0/20:3n6); DG(20:2n6/0:0/20:4n6); DG(20:2n6/0:0/22:2n6); DG(20:2n6/0:0/22:4n6); DG(20:2n6/0:0/22:5n6); DG(20:2n6/0:0/18:3n3); DG(20:2n6/0:0/18:4n3); DG(20:2n6/0:0/20:4n3); DG(20:2n6/0:0/20:5n3); DG(20:2n6/0:0/22:5n3); DG(20:2n6/0:0/22:6n3); DG(20:3n6/0:0/20:3n6); DG(20:3n6/0:0/20:4n6); DG(20:3n6/0:0/22:2n6); DG(20:3n6/0:0/22:4n6); DG(20:3n6/0:0/22:5n6); DG(20:3n6/0:0/18:3n3); DG(20:3n6/0:0/18:4n3); DG(20:3n6/0:0/20:4n3); DG(20:3n6/0:0/20:5n3); DG(20:3n6/0:0/22:5n3); DG(20:3n6/0:0/22:6n3); DG(20:4n6/0:0/20:4n6); DG(20:4n6/0:0/22:2n6); DG(20:4n6/0:0/22:4n6); DG(20:4n6/0:0/22:5n6); DG(20:4n6/0:0/18:3n3); DG(20:4n6/0:0/18:4n3); DG(20:4n6/0:0/20:4n3); DG(20:4n6/0:0/20:5n3); DG(20:4n6/0:0/22:5n3); DG(20:4n6/0:0/22:6n3); DG(22:2n6/0:0/22:2n6); DG(22:2n6/0:0/22:4n6); DG(22:2n6/0:0/22:5n6); DG(22:2n6/0:0/18:3n3); DG(22:2n6/0:0/18:4n3); DG(22:2n6/0:0/20:4n3); DG(22:2n6/0:0/20:5n3); DG(22:2n6/0:0/22:5n3); DG(22:2n6/0:0/22:6n3); DG(22:4n6/0:0/22:4n6); DG(22:4n6/0:0/22:5n6); DG(22:4n6/0:0/18:3n3); DG(22:4n6/0:0/18:4n3); DG(22:4n6/0:0/20:4n3); DG(22:4n6/0:0/20:5n3); DG(22:4n6/0:0/22:5n3); DG(22:4n6/0:0/22:6n3); DG(22:5n6/0:0/22:5n6); DG(22:5n6/0:0/18:3n3); DG(22:5n6/0:0/18:4n3); DG(22:5n6/0:0/20:4n3); DG(22:5n6/0:0/20:5n3); DG(22:5n6/0:0/22:5n3); DG(22:5n6/0:0/22:6n3); DG(18:3n3/0:0/18:3n3); DG(18:3n3/0:0/18:4n3); DG(18:3n3/0:0/20:4n3); DG(18:3n3/0:0/20:5n3); DG(18:3n3/0:0/22:5n3); DG(18:3n3/0:0/22:6n3); DG(18:4n3/0:0/18:4n3); DG(18:4n3/0:0/20:4n3); DG(18:4n3/0:0/20:5n3); DG(18:4n3/0:0/22:5n3); DG(18:4n3/0:0/22:6n3); DG(20:4n3/0:0/20:4n3); DG(20:4n3/0:0/20:5n3); DG(20:4n3/0:0/22:5n3); DG(20:4n3/0:0/22:6n3); DG(20:5n3/0:0/20:5n3); DG(20:5n3/0:0/22:5n3); DG(20:5n3/0:0/22:6n3); DG(22:5n3/0:0/22:5n3); DG(22:5n3/0:0/22:6n3); DG(22:6n3/0:0/22:6n3); Diacylglycerol

Gene Ontology:
Component: membrane; membrane part; intrinsic to membrane; integral to membrane; cell part
Function: transmembrane transporter activity; calcium channel activity; cation channel activity; ion channel activity; ion transmembrane transporter activity; substrate-specific transmembrane transporter activity; transporter activity
Process: cation transport; ion transport; transmembrane transport; transport; establishment of localization; di-, tri-valent inorganic cation transport; divalent metal ion transport; calcium ion transport

References:
PMID 15489334, PMID 17081983, PMID 18088087, PMID 9930701, PMID 15757897, PMID 17850865, PMID 9925922, PMID 10816590, PMID 15924139, PMID 15879175